Pathway: Starch and sucrose metabolism - Campylobacter fetus subsp. testudinum 03-427
KEGG pathway camp00500
Organism: Campylobacter fetus subsp. testudinum 03-427 (Prokaryotes > Bacteria > Campylobacterota > Campylobacter)
Genes are placed on KEGG's reference pathway by orthology. The organism may not use every step.
Class: Metabolism > Carbohydrate metabolism

Reactions
* D-Glucose 1-phosphate => UDP-glucose. UTP + D-Glucose 1-phosphate <=> Diphosphate + UDP-glucose (R00289, EC 2.7.7.9). Catalysed by UTP--glucose-1-phosphate uridylyltransferase: galU (CFT03427_0083).
* D-Glucose 1-phosphate <=> D-Glucose 6-phosphate (R08639, EC 5.4.2.2). Catalysed by phosphomannomutase / phosphoglucomutase: CFT03427_0108.
* D-Glucose 6-phosphate <=> D-Fructose 6-phosphate (R00771, EC 5.3.1.9). Catalysed by glucose-6-phosphate isomerase: pgi (CFT03427_0084).
